# Metabolic pathways - Dactylosporangium vinaceum NRRL B-16297 (part 9 of 10)
KEGG pathway dvc01100
Organism: Dactylosporangium vinaceum NRRL B-16297 (Prokaryotes > Bacteria > Actinomycetota > Dactylosporangium)
Genes are placed on KEGG's reference pathway by orthology. The organism may not use every step.

[Further reactions]
3-[(3aS,4S,7aS)-7a-Methyl-1,5-dioxo-octahydro-1H-inden-4-yl]propanoate <=> 3-[(3aS,4S,7aS)-7a-Methyl-1,5-dioxo-octahydro-1H-inden-4-yl]propanoyl-CoA. ATP + 3-[(3aS,4S,7aS)-7a-Methyl-1,5-dioxo-octahydro-1H-inden-4-yl]propanoate + CoA <=> AMP + Diphosphate + 3-[(3aS,4S,7aS)-7a-Methyl-1,5-dioxo-octahydro-1H-inden-4-yl]propanoyl-CoA (R10769, EC 6.2.1.41). Catalysed by HIP---CoA ligase: Dvina_21455.
Thymine <=> Thymidine. Thymidine + Orthophosphate <=> Thymine + 2-Deoxy-D-ribose 1-phosphate (R01570, EC 2.4.2.4). Catalysed by thymidine phosphorylase: Dvina_04690.
Thymidine <=> dTMP. ATP + Thymidine <=> ADP + dTMP (R01567, EC 2.7.1.21). Catalysed by thymidine kinase: Dvina_27555, Dvina_48240.
dTTP <=> dTMP. dTTP + H2O <=> dTMP + Diphosphate (R11323, EC 3.6.1.-). Catalysed by nucleoside triphosphate pyrophosphatase: maf.
Thymidine <=> dTMP. dTMP + H2O <=> Thymidine + Orthophosphate (R01569, EC 3.1.3.5). Catalysed by 5'-nucleotidase: Dvina_06660; 5'-nucleotidase: Dvina_10560; 5'/3'-nucleotidase: Dvina_07130, Dvina_08915.
7,8-Diaminononanoate <=> 8-Amino-7-(carboxyamino)nonanoate. 7,8-Diaminononanoate + CO2 <=> 8-Amino-7-(carboxyamino)nonanoate (R12933, EC 6.3.3.3). Catalysed by dethiobiotin synthetase: bioD.
3-Hydroxypimeloyl-CoA <=> 3-Oxopimeloyl-CoA. 3-Hydroxypimeloyl-CoA + NAD+ <=> 3-Oxopimeloyl-CoA + NADH + H+ (R05305, EC 1.1.1.35). Catalysed by 3-hydroxyacyl-CoA dehydrogenase / enoyl-CoA hydratase / 3-hydroxybutyryl-CoA epimerase: Dvina_18445, Dvina_27630.
3-Oxopimeloyl-CoA <=> Glutaryl-CoA. 3-Oxopimeloyl-CoA + CoA <=> Glutaryl-CoA + Acetyl-CoA (R05586, EC 2.3.1.16). Catalysed by acetyl-CoA acyltransferase: Dvina_09355, Dvina_12705, Dvina_12820, Dvina_21450.
Biotin <=> Biotinyl-5'-AMP. ATP + Biotin <=> Diphosphate + Biotinyl-5'-AMP (R01074, EC 6.3.4.15). Catalysed by BirA family transcriptional regulator, biotin operon repressor / biotin---[acetyl-CoA-carboxylase] ligase: Dvina_04915.
Biotinyl-5'-AMP <=> Holo-[carboxylase]. Biotinyl-5'-AMP + Apo-[carboxylase] <=> AMP + Holo-[carboxylase] (R05145, EC 6.3.4.15). Catalysed by BirA family transcriptional regulator, biotin operon repressor / biotin---[acetyl-CoA-carboxylase] ligase: Dvina_04915.
(S)-Allantoin <=> (R)(-)-Allantoin (R03925, EC 5.1.99.3). Catalysed by allantoin racemase: Dvina_38985.
Urea-1-carboxylate <=> CO2. Urea-1-carboxylate + H2O <=> 2 CO2 + 2 Ammonia (R00005, EC 3.5.1.54). Catalysed by allophanate hydrolase: atzF (Dvina_26350).
Urea <=> HCO3-. Urea + 2 H2O <=> HCO3- + 2 Ammonia (R13420, EC 3.5.1.5). Catalysed by urease subunit alpha: Dvina_06945; urease subunit beta: Dvina_06940; urease subunit gamma: Dvina_06935.
HCO3- <=> CO2. HCO3- + H+ <=> CO2 + H2O (R10092, EC 4.2.1.1). Catalysed by carbonic anhydrase: Dvina_18075, Dvina_43775.
ADP-glucose <=> alpha-Maltose 1-phosphate. ADP-glucose + D-Glucose 1-phosphate <=> ADP + alpha-Maltose 1-phosphate (R11530, EC 2.4.1.342). Catalysed by alpha-maltose-1-phosphate synthase: glgA (Dvina_36590).
alpha-Maltose 1-phosphate <=> Amylose. alpha-Maltose 1-phosphate + Amylose(n) <=> Orthophosphate + Amylose(n+2) (R09994, EC 2.4.99.16). Catalysed by starch synthase (maltosyl-transferring): Dvina_36600.
Starch <=> Dextrin. Starch <=> Dextrin + Maltose (R02112, EC 3.2.1.1, 3.2.1.133). Catalysed by alpha-amylase: Dvina_26970; cyclomaltodextrinase / maltogenic alpha-amylase / neopullulanase: Dvina_39410; maltose alpha-D-glucosyltransferase / alpha-amylase: treS (Dvina_36605), Dvina_38015, Dvina_47135.
Cyclomaltodextrin <=> Maltodextrin. Cyclomaltodextrin + H2O <=> Maltodextrin (R03122, EC 3.2.1.54). Catalysed by cyclomaltodextrinase / maltogenic alpha-amylase / neopullulanase: Dvina_39410.
Maltodextrin <=> Maltose. Maltodextrin + H2O <=> Maltose (R11262, EC 3.2.1.1, 3.2.1.133). Catalysed by alpha-amylase: Dvina_26970; cyclomaltodextrinase / maltogenic alpha-amylase / neopullulanase: Dvina_39410; maltose alpha-D-glucosyltransferase / alpha-amylase: treS, Dvina_38015, Dvina_47135.
Maltose <=> D-Glucose. Maltose + H2O <=> 2 D-Glucose (R00028, EC 3.2.1.20). Catalysed by alpha-glucosidase: Dvina_04650, Dvina_26975, Dvina_27000, Dvina_28675, Dvina_47145, Dvina_47280.
Maltose <=> alpha,alpha-Trehalose (R01557, EC 5.4.99.16). Catalysed by maltose alpha-D-glucosyltransferase / alpha-amylase: treS, Dvina_38015, Dvina_47135.
Maltose <=> D-Glucose. Amylose + n D-Glucose <=> n Maltose (R05196, EC 2.4.1.25). Catalysed by 4-alpha-glucanotransferase: malQ.
Maltose <=> alpha-Maltose 1-phosphate. ATP + Maltose <=> ADP + alpha-Maltose 1-phosphate (R09945, EC 2.7.1.175). Catalysed by maltokinase: Dvina_36610.
4a-Hydroxytetrahydrobiopterin <=> Dihydrobiopterin. 4a-Hydroxytetrahydrobiopterin <=> Dihydrobiopterin + H2O (R04734, EC 4.2.1.96). Catalysed by 4a-hydroxytetrahydrobiopterin dehydratase: Dvina_05155.
Naringenin 7-O-beta-D-glucoside <=> Naringin. Naringin + H2O <=> Naringenin 7-O-beta-D-glucoside + beta-L-Rhamnose (R13064, EC 3.2.1.40). Catalysed by alpha-L-rhamnosidase: Dvina_14640, Dvina_17700, Dvina_50145.
Naringenin <=> Naringenin 7-O-beta-D-glucoside. Naringenin 7-O-beta-D-glucoside + H2O <=> Naringenin + beta-D-Glucose (R13081, EC 3.2.1.21). Catalysed by beta-glucosidase: Dvina_14850, Dvina_17705, Dvina_19920, Dvina_23800, Dvina_26745, Dvina_29695, Dvina_38945; beta-glucosidase: Dvina_09535, Dvina_10795, Dvina_19890, Dvina_20985, Dvina_27815, Dvina_34360, Dvina_45355.
(S)-4-Hydroxymandelonitrile <=> Dhurrin. Dhurrin + H2O <=> (S)-4-Hydroxymandelonitrile + beta-D-Glucose (R10035, EC 3.2.1.21). Catalysed by beta-glucosidase: Dvina_14850, Dvina_17705, Dvina_19920, Dvina_23800, Dvina_26745, Dvina_29695, Dvina_38945; beta-glucosidase: Dvina_09535, Dvina_10795, Dvina_19890, Dvina_20985, Dvina_27815, Dvina_34360, Dvina_45355.
Sphinganine 1-phosphate <=> Ethanolamine phosphate. Sphinganine 1-phosphate <=> Ethanolamine phosphate + Hexadecanal (R02464, EC 4.1.2.27). Catalysed by sphinganine-1-phosphate aldolase: Dvina_50035.
N-Acylsphingosine <=> Glucosylceramide. Glucosylceramide + H2O <=> D-Glucose + N-Acylsphingosine (R01498, EC 3.2.1.45). Catalysed by glucosylceramidase: Dvina_15265, Dvina_35285, Dvina_35290, Dvina_39645.
Reduced FMN <=> FMN. Reduced FMN + NADP+ <=> FMN + NADPH + H+ (R05706, EC 1.5.1.38). Catalysed by FMN reductase: Dvina_09725, Dvina_39755.
Reduced FMN <=> Dimethylbenzimidazole. Reduced FMN + Oxygen <=> Dimethylbenzimidazole + D-Erythrose 4-phosphate + H2O (R09083, EC 1.13.11.79). Catalysed by 5,6-dimethylbenzimidazole synthase: bluB (Dvina_22380).
Reduced FMN <=> Prenylated FMNH2. Dimethylallyl phosphate + Reduced FMN <=> Prenylated FMNH2 + Orthophosphate (R11225, EC 2.5.1.129). Catalysed by flavin prenyltransferase: Dvina_00730.
L-Ribulose 5-phosphate <=> L-Ribulose. ATP + L-Ribulose <=> ADP + L-Ribulose 5-phosphate (R02439, EC 2.7.1.16). Catalysed by L-ribulokinase: araB.
Formaldehyde <=> Formate. Formaldehyde + NAD+ + H2O <=> Formate + NADH + H+ (R00604, EC 1.2.1.46). Catalysed by glutathione-independent formaldehyde dehydrogenase: Dvina_28995, Dvina_38065.
S-(Hydroxymethyl)glutathione <=> S-Formylglutathione. S-(Hydroxymethyl)glutathione + NAD+ <=> S-Formylglutathione + NADH + H+ (R06983, EC 1.1.1.284). Catalysed by S-(hydroxymethyl)glutathione dehydrogenase / alcohol dehydrogenase: Dvina_42745.
D-Galacturonate <=> D-Galactaro-1,5-lactone. D-Galacturonate + NAD+ <=> D-Galactaro-1,5-lactone + NADH + H+ (R10841, EC 1.1.1.203). Catalysed by uronate dehydrogenase: Dvina_02085.
dTDP-3-amino-2,3,6-trideoxy-C-methyl-D-erythro-hexopyranos-4-ulose <=> dTDP-L-4-oxovancosamine (R06628, EC 5.1.3.-). Catalysed by 5-epimerase: Dvina_17755.
5-Oxoproline <=> L-Glutamate. ATP + 5-Oxoproline + 2 H2O <=> ADP + Orthophosphate + L-Glutamate (R00251, EC 3.5.2.9). Catalysed by 5-oxoprolinase (ATP-hydrolysing) subunit A: Dvina_00470.
Propanoate <=> Propanoyl-CoA. ATP + Propanoate + CoA <=> AMP + Diphosphate + Propanoyl-CoA (R00925, EC 6.2.1.1, 6.2.1.17). Catalysed by acetyl-CoA synthetase: acs, Dvina_35055; propionyl-CoA synthetase: Dvina_43120.
Propanoate <=> Propanoyl phosphate. ATP + Propanoate <=> ADP + Propanoyl phosphate (R01353, EC 2.7.2.1). Catalysed by acetate kinase: Dvina_12955.
D-Tagatose 6-phosphate <=> D-Tagatose 1,6-bisphosphate. D-Tagatose 6-phosphate + ATP <=> D-Tagatose 1,6-bisphosphate + ADP (R03236, EC 2.7.1.11). Catalysed by 6-phosphofructokinase 1: Dvina_15280; ATP-dependent phosphofructokinase / diphosphate-dependent phosphofructokinase: Dvina_44550.
D-Tagatose 6-phosphate <=> D-Tagatose 1,6-bisphosphate. CTP + D-Tagatose 6-phosphate <=> CDP + D-Tagatose 1,6-bisphosphate (R03237, EC 2.7.1.11). Catalysed by 6-phosphofructokinase 1: Dvina_15280.
D-Tagatose 6-phosphate <=> D-Tagatose 1,6-bisphosphate. UTP + D-Tagatose 6-phosphate <=> UDP + D-Tagatose 1,6-bisphosphate (R03238, EC 2.7.1.11). Catalysed by 6-phosphofructokinase 1: Dvina_15280.
D-Tagatose 6-phosphate <=> D-Tagatose 1,6-bisphosphate. ITP + D-Tagatose 6-phosphate <=> IDP + D-Tagatose 1,6-bisphosphate (R03239, EC 2.7.1.11). Catalysed by 6-phosphofructokinase 1: Dvina_15280.
myo-Inositol 4-phosphate <=> myo-Inositol. myo-Inositol 4-phosphate + H2O <=> myo-Inositol + Orthophosphate (R01186, EC 3.1.3.25). Catalysed by myo-inositol-1(or 4)-monophosphatase: Dvina_05470, Dvina_09175, Dvina_14715, Dvina_29200, Dvina_32935.
Glycerone <=> Glycerone phosphate. Phosphoenolpyruvate + Glycerone <=> Pyruvate + Glycerone phosphate (R01012, EC 2.7.1.121). Catalysed by phosphoenolpyruvate---glycerone phosphotransferase subunit DhaK: dhaK (Dvina_08850); phosphoenolpyruvate---glycerone phosphotransferase subunit DhaL: dhaL (Dvina_08845); phosphoenolpyruvate---glycerone phosphotransferase subunit DhaM: dhaM (Dvina_08855).
4-Aminobutyraldehyde <=> 4-Aminobutanoate. 4-Aminobutyraldehyde + NADP+ + H2O <=> 4-Aminobutanoate + NADPH + H+ (R01986, EC 1.2.1.3). Catalysed by aldehyde dehydrogenase (NAD+): Dvina_04750, Dvina_42740.
4-Aminobutyraldehyde <=> 4-Aminobutanoate. 4-Aminobutyraldehyde + NAD+ + H2O <=> 4-Aminobutanoate + NADH + H+ (R02549, EC 1.2.1.3). Catalysed by aldehyde dehydrogenase (NAD+): Dvina_04750, Dvina_42740.
3,4-Dihydroxymandelaldehyde <=> 3,4-Dihydroxyphenylethyleneglycol. 3,4-Dihydroxyphenylethyleneglycol + NAD+ <=> 3,4-Dihydroxymandelaldehyde + NADH + H+ (R04880, EC 1.1.1.1). Catalysed by S-(hydroxymethyl)glutathione dehydrogenase / alcohol dehydrogenase: Dvina_42745; acetaldehyde dehydrogenase / alcohol dehydrogenase: adhE.
Creatinine <=> N-Methylhydantoin. Creatinine + H2O <=> N-Methylhydantoin + Ammonia (R02922, EC 3.5.4.21). Catalysed by cytosine/creatinine deaminase: codA.
L-Glutamate 5-semialdehyde <=> L-Glutamate. L-Glutamate 5-semialdehyde + NAD+ + H2O <=> L-Glutamate + NADH + H+ (R00245, EC 1.2.1.88). Catalysed by 1-pyrroline-5-carboxylate dehydrogenase: pruA.
3'-Phosphoadenylyl sulfate <=> Adenylyl sulfate. 3'-Phosphoadenylyl sulfate + H2O <=> Adenylyl sulfate + Orthophosphate (R00508, EC 3.1.3.7). Catalysed by 3'(2'), 5'-bisphosphate nucleotidase: Dvina_04585; bifunctional oligoribonuclease and PAP phosphatase NrnA: Dvina_08620.
2-Dehydro-3-deoxy-L-galactonate <=> (4S)-4,6-Dihydroxy-2,5-dioxohexanoate. 2-Dehydro-3-deoxy-L-galactonate + NAD+ <=> (4S)-4,6-Dihydroxy-2,5-dioxohexanoate + NADH + H+ (R11035, EC 1.1.1.389). Catalysed by 2-dehydro-3-deoxy-L-galactonate 5-dehydrogenase: Dvina_24510.
D-Galactose <=> D-Tagatose (R13545, EC 5.3.1.4). Catalysed by L-arabinose isomerase: araA.
Arabinan <=> L-Arabinose. Arabinan + H2O <=> Arabinan + L-Arabinose (R01762, EC 3.2.1.55). Catalysed by alpha-L-arabinofuranosidase: Dvina_26045, Dvina_30340; arabinoxylan arabinofuranohydrolase: Dvina_24390; non-reducing end alpha-L-arabinofuranosidase: Dvina_10010, Dvina_14190, Dvina_17715, Dvina_24365, Dvina_32395, Dvina_33565, Dvina_37450, Dvina_41115.
Lactose <=> alpha-D-Glucose + D-Galactose. Lactose + H2O <=> alpha-D-Glucose + D-Galactose (R01678, EC 3.2.1.23). Catalysed by beta-galactosidase: Dvina_21180.
Raffinose <=> Sucrose. Raffinose + H2O <=> D-Galactose + Sucrose (R01103, EC 3.2.1.22). Catalysed by alpha-galactosidase: Dvina_10475; alpha-galactosidase: Dvina_14990, Dvina_19195, Dvina_23225, Dvina_24360, Dvina_24430, Dvina_37955, Dvina_45550.
Melibiose <=> D-Glucose. Melibiose + H2O <=> D-Galactose + D-Glucose (R01101, EC 3.2.1.22). Catalysed by alpha-galactosidase: Dvina_10475; alpha-galactosidase: Dvina_14990, Dvina_19195, Dvina_23225, Dvina_24360, Dvina_24430, Dvina_37955, Dvina_45550.
D-Gal alpha 1->6D-Gal alpha 1->6D-Glucose <=> D-Galactose. D-Gal alpha 1->6D-Gal alpha 1->6D-Glucose + H2O <=> D-Galactose + Melibiose (R05549, EC 3.2.1.22). Catalysed by alpha-galactosidase: Dvina_10475; alpha-galactosidase: Dvina_14990, Dvina_19195, Dvina_23225, Dvina_24360, Dvina_24430, Dvina_37955, Dvina_45550.
Raffinose <=> Stachyose. Stachyose + H2O <=> Raffinose + D-Galactose (R03634, EC 3.2.1.22). Catalysed by alpha-galactosidase: Dvina_10475; alpha-galactosidase: Dvina_14990, Dvina_19195, Dvina_23225, Dvina_24360, Dvina_24430, Dvina_37955, Dvina_45550.
sn-Glycerol 3-phosphate <=> Glycerol. sn-Glycerol 3-phosphate + H2O <=> Glycerol + Orthophosphate (R00841, EC 3.1.3.21). Catalysed by glycerol-1-phosphatase: Dvina_41630.
sn-Glycerol 3-phosphate <=> Glycerone phosphate. sn-Glycerol 3-phosphate + NAD+ <=> Glycerone phosphate + NADH + H+ (R00842, EC 1.1.1.94). Catalysed by glycerol-3-phosphate dehydrogenase (NAD(P)+): Dvina_08125.
sn-Glycerol 3-phosphate <=> Glycerone phosphate. sn-Glycerol 3-phosphate + NADP+ <=> Glycerone phosphate + NADPH + H+ (R00844, EC 1.1.1.94). Catalysed by glycerol-3-phosphate dehydrogenase (NAD(P)+): Dvina_08125.
sn-Glycerol 3-phosphate <=> Glycerol. ATP + Glycerol <=> ADP + sn-Glycerol 3-phosphate (R00847, EC 2.7.1.30). Catalysed by glycerol kinase: glpK (Dvina_06630).
sn-Glycerol 3-phosphate <=> Glycerone phosphate. sn-Glycerol 3-phosphate + FAD <=> Glycerone phosphate + FADH2 (R00848, EC 1.1.5.3). Catalysed by glycerol-3-phosphate dehydrogenase: Dvina_02775, Dvina_24845, Dvina_51870.
Acylglycerone phosphate <=> O-Alkylglycerone phosphate. Acylglycerone phosphate + Long-chain alcohol <=> O-Alkylglycerone phosphate + Long-chain acid anion (R04311, EC 2.5.1.26). Catalysed by alkyldihydroxyacetonephosphate synthase: Dvina_06560.
1,2-Diacyl-sn-glycerol <=> Phosphatidate. ATP + 1,2-Diacyl-sn-glycerol <=> ADP + Phosphatidate (R02240, EC 2.7.1.107). Catalysed by diacylglycerol kinase (ATP): Dvina_36840.
N-Acetyl-D-glucosamine 6-phosphate <=> D-Glucosamine 6-phosphate. N-Acetyl-D-glucosamine 6-phosphate + H2O <=> D-Glucosamine 6-phosphate + Acetate (R02059, EC 3.5.1.25). Catalysed by N-acetylglucosamine-6-phosphate deacetylase: nagA (Dvina_02660).
N-Acetyl-D-glucosamine 6-phosphate <=> N-Acetylmuramic acid 6-phosphate. (R)-Lactate + N-Acetyl-D-glucosamine 6-phosphate <=> N-Acetylmuramic acid 6-phosphate + H2O (R08555, EC 4.2.1.126). Catalysed by N-acetylmuramic acid 6-phosphate etherase: murQ (Dvina_13700).
cis-4-Hydroxy-D-proline <=> 1-Pyrroline-4-hydroxy-2-carboxylate. cis-4-Hydroxy-D-proline + Oxygen <=> 1-Pyrroline-4-hydroxy-2-carboxylate + Hydrogen peroxide (R04221, EC 1.4.3.3). Catalysed by D-amino-acid oxidase: Dvina_05660, Dvina_06075, Dvina_08015.
Lactosylceramide <=> Globotriaosylceramide. H2O + Globotriaosylceramide <=> D-Galactose + Lactosylceramide (R05961, EC 3.2.1.22). Catalysed by alpha-galactosidase: Dvina_10475; alpha-galactosidase: Dvina_14990, Dvina_19195, Dvina_23225, Dvina_24360, Dvina_24430, Dvina_37955, Dvina_45550.
Globotriaosylceramide <=> Globoside. H2O + Globoside <=> N-Acetyl-D-galactosamine + Globotriaosylceramide (R05963, EC 3.2.1.52). Catalysed by hexosaminidase: Dvina_25150, Dvina_42790.
GM3 <=> GM2. GM2 + H2O <=> GM3 + N-Acetyl-D-galactosamine (R06004, EC 3.2.1.52). Catalysed by hexosaminidase: Dvina_25150, Dvina_42790.
Pectate <=> 4-(4-Deoxy-alpha-D-gluc-4-enuronosyl)-D-galacturonate. Pectate <=> 4-(4-Deoxy-alpha-D-gluc-4-enuronosyl)-D-galacturonate + Pectate (R02361, EC 4.2.2.2). Catalysed by pectate lyase: Dvina_26670, Dvina_38710; pectate lyase: Dvina_02175, Dvina_32010.
5-Dehydro-4-deoxy-D-glucuronate <=> (4S)-4,6-Dihydroxy-2,5-dioxohexanoate (R04383, EC 5.3.1.17). Catalysed by 4-deoxy-L-threo-5-hexosulose-uronate ketol-isomerase: kduI (Dvina_14510), kduI (Dvina_15625).
CDP-diacylglycerol <=> Phosphatidylglycerophosphate. CDP-diacylglycerol + sn-Glycerol 3-phosphate <=> CMP + Phosphatidylglycerophosphate (R01801, EC 2.7.8.5). Catalysed by CDP-diacylglycerol---glycerol-3-phosphate 3-phosphatidyltransferase: pgsA (Dvina_08745).
CDP-diacylglycerol + Phosphatidylglycerol <=> Cardiolipin. Phosphatidylglycerol + CDP-diacylglycerol <=> Cardiolipin + CMP (R02030, EC 2.7.8.41). Catalysed by cardiolipin synthase (CMP-forming): Dvina_36165.
D-Glucose 6-phosphate <=> D-Glucose. ATP + D-Glucose <=> ADP + D-Glucose 6-phosphate (R00299, EC 2.7.1.2). Catalysed by glucokinase: Dvina_02655, Dvina_40160, Dvina_43265, Dvina_44615.
D-Glucose 6-phosphate <=> D-Fructose 6-phosphate (R00771, EC 5.3.1.9). Catalysed by glucose-6-phosphate isomerase: Dvina_10130, pgi; glucose/mannose-6-phosphate isomerase: Dvina_48600.
D-Glucose 6-phosphate <=> 1D-myo-Inositol 3-phosphate (R07324, EC 5.5.1.4). Catalysed by myo-inositol-1-phosphate synthase: Dvina_11340, Dvina_53755.
D-Ornithine <=> 5-Amino-2-oxopentanoic acid. D-Ornithine + H2O + Oxygen <=> 5-Amino-2-oxopentanoic acid + Ammonia + Hydrogen peroxide (R02457, EC 1.4.3.3). Catalysed by D-amino-acid oxidase: Dvina_05660, Dvina_06075, Dvina_08015.
Lactosylceramide <=> Glucosylceramide. Lactosylceramide + H2O <=> Glucosylceramide + D-Galactose (R03355, EC 3.2.1.23). Catalysed by beta-galactosidase: Dvina_21180.
Lactosylceramide sulfate <=> Gangliotriaosylceramide-II3 sulfate. Gangliotriaosylceramide-II3 sulfate + H2O <=> Lactosylceramide sulfate + N-Acetyl-D-galactosamine (R12963, EC 3.2.1.52). Catalysed by hexosaminidase: Dvina_25150, Dvina_42790.
Glutathione <=> Cys-Gly. Glutathione + H2O <=> Cys-Gly + L-Glutamate (R00494, EC 3.4.19.13). Catalysed by gamma-glutamyltranspeptidase / glutathione hydrolase: Dvina_03035, Dvina_50045, ggt (Dvina_52485).
Cys-Gly <=> Glycine + L-Cysteine. Cys-Gly + H2O <=> L-Cysteine + Glycine (R00899, EC 3.4.11.1, 3.4.11.2). Catalysed by leucyl aminopeptidase: Dvina_03910, Dvina_44875; aminopeptidase N: pepN (Dvina_07030), pepN (Dvina_47945).
Glutathione <=> (5-L-Glutamyl)-L-amino acid. Glutathione + L-Amino acid <=> Cys-Gly + (5-L-Glutamyl)-L-amino acid (R01262, EC 2.3.2.2). Catalysed by gamma-glutamyltranspeptidase / glutathione hydrolase: Dvina_03035, Dvina_50045, ggt.
R-S-Glutathione <=> R-S-Cysteinylglycine. R-S-Glutathione + H2O <=> R-S-Cysteinylglycine + L-Glutamate (R03916, EC 2.3.2.2). Catalysed by gamma-glutamyltranspeptidase / glutathione hydrolase: Dvina_03035, Dvina_50045, ggt.
R-S-Cysteinylglycine <=> S-Substituted L-cysteine. R-S-Cysteinylglycine + H2O <=> S-Substituted L-cysteine + Glycine (R04951, EC 3.4.11.1, 3.4.11.2). Catalysed by leucyl aminopeptidase: Dvina_03910, Dvina_44875; aminopeptidase N: pepN.
Glutathione disulfide <=> Glutathione. Hydrogen peroxide + 2 Glutathione <=> Glutathione disulfide + 2 H2O (R00274, EC 1.11.1.9). Catalysed by glutathione peroxidase: Dvina_08245.
L-Fuculose 1-phosphate <=> Glycerone phosphate. L-Fuculose 1-phosphate <=> Glycerone phosphate + (S)-Lactaldehyde (R02262, EC 4.1.2.17). Catalysed by L-fuculose-phosphate aldolase: Dvina_24720.
L-Fucose <=> L-Fucono-1,5-lactone. L-Fucose + NAD+ <=> L-Fucono-1,5-lactone + NADH + H+ (R08926, EC 1.1.1.122). Catalysed by D-threo-aldose 1-dehydrogenase: Dvina_24425.
L-Fucono-1,5-lactone <=> L-Fuconate. L-Fucono-1,5-lactone + H2O <=> L-Fuconate (R10689, EC 3.1.1.120). Catalysed by L-fucono-1,5-lactonase: Dvina_24500.
Nitroalkane <=> Nitrite. Ethylnitronate + Oxygen + Reduced FMN <=> Acetaldehyde + Nitrite + FMN + H2O (R00025, EC 1.13.12.16). Catalysed by nitronate monooxygenase: Dvina_39935.
Peptide <=> L-Proline. Peptide + H2O <=> L-Proline + Peptide (R00135, EC 3.4.11.5). Catalysed by proline iminopeptidase: pip (Dvina_16410).
4-Hydroxy-2-oxoglutarate <=> Glyoxylate. 4-Hydroxy-2-oxoglutarate <=> Pyruvate + Glyoxylate (R00470, EC 4.1.3.42). Catalysed by 2-dehydro-3-deoxyphosphogluconate aldolase / (4S)-4-hydroxy-2-oxoglutarate aldolase: eda.
L-Asparagine <=> L-Aspartate. L-Asparagine + H2O <=> L-Aspartate + Ammonia (R00485, EC 3.5.1.1). Catalysed by L-asparaginase: Dvina_09335.
L-Asparagine <=> L-Aspartate. ATP + L-Aspartate + L-Glutamine + H2O <=> AMP + Diphosphate + L-Asparagine + L-Glutamate (R00578, EC 6.3.5.4). Catalysed by asparagine synthase (glutamine-hydrolysing): Dvina_07550, asnB (Dvina_10370), asnB (Dvina_16220), asnB (Dvina_22310), asnB (Dvina_34495), asnB (Dvina_35015), asnB (Dvina_39120), asnB (Dvina_41765).
ITP <=> IMP. ITP + H2O <=> IMP + Diphosphate (R00720, EC 3.6.1.66). Catalysed by XTP/dITP diphosphohydrolase: rdgB.
ITP <=> IDP. ATP + IDP <=> ADP + ITP (R00722, EC 2.7.4.6). Catalysed by nucleoside-diphosphate kinase: Dvina_50015.
Ethanol <=> Acetaldehyde. Ethanol + NADP+ <=> Acetaldehyde + NADPH + H+ (R00746, EC 1.1.1.2). Catalysed by alcohol dehydrogenase (NADP+): Dvina_02360, Dvina_11820.
Ethanol <=> Acetaldehyde. Ethanol + NAD+ <=> Acetaldehyde + NADH + H+ (R00754, EC 1.1.1.1). Catalysed by S-(hydroxymethyl)glutathione dehydrogenase / alcohol dehydrogenase: Dvina_42745; acetaldehyde dehydrogenase / alcohol dehydrogenase: adhE.
D-Sorbitol <=> D-Fructose. D-Sorbitol + NAD+ <=> D-Fructose + NADH + H+ (R00875, EC 1.1.1.14). Catalysed by L-iditol 2-dehydrogenase: Dvina_27100, Dvina_39555.
Dolichyl phosphate D-mannose <=> GDP-mannose + Dolichyl phosphate. GDP-mannose + Dolichyl phosphate <=> GDP + Dolichyl phosphate D-mannose (R01009, EC 2.4.1.83). Catalysed by dolichol-phosphate mannosyltransferase: Dvina_05585, Dvina_27750, Dvina_41905.
D-Ribose <=> D-Ribose 5-phosphate. ATP + D-Ribose <=> ADP + D-Ribose 5-phosphate (R01051, EC 2.7.1.15). Catalysed by ribokinase: Dvina_32940.
ADP-ribose <=> D-Ribose 5-phosphate. ADP-ribose + H2O <=> AMP + D-Ribose 5-phosphate (R01054, EC 3.6.1.13, 3.6.1.-). Catalysed by ADP-ribose diphosphatase: Dvina_48310, Dvina_51875.
Histamine <=> L-Histidine. L-Histidine <=> Histamine + CO2 (R01167, EC 4.1.1.22). Catalysed by histidine decarboxylase: Dvina_41305.
Butanal <=> Butanoyl-CoA. Butanal + CoA + NAD+ <=> Butanoyl-CoA + NADH + H+ (R01172, EC 1.2.1.10). Catalysed by acetaldehyde dehydrogenase / alcohol dehydrogenase: adhE.
O-Acetyl-L-homoserine <=> L-Homocysteine. O-Acetyl-L-homoserine + Hydrogen sulfide <=> L-Homocysteine + Acetate (R01287, EC 2.5.1.49). Catalysed by O-acetylhomoserine (thiol)-lyase: Dvina_18140, Dvina_29060.
5-Methylcytosine <=> Thymine. 5-Methylcytosine + H2O <=> Thymine + Ammonia (R01411, EC 3.5.4.1). Catalysed by cytosine/creatinine deaminase: codA.
1,4-beta-D-Xylan <=> D-Xylose. D-Xylose + 1,4-beta-D-Xylan <=> 1,4-beta-D-Xylan + H2O (R01433, EC 3.2.1.37). Catalysed by xylan 1,4-beta-xylosidase: Dvina_25115, Dvina_30080.
D-Xylose <=> D-Xylulose (R01432, EC 5.3.1.5). Catalysed by xylose isomerase: Dvina_09745, Dvina_46170.
D-Xylose <=> Xylitol. Xylitol + Oxygen <=> D-Xylose + Hydrogen peroxide (R07152, EC 1.1.3.41). Catalysed by alditol oxidase: Dvina_08045.
Cob(I)alamin <=> Cobamide coenzyme. ATP + Cob(I)alamin <=> Triphosphate + Cobamide coenzyme (R01492, EC 2.5.1.17). Catalysed by cob(I)alamin adenosyltransferase: Dvina_07385; cob(I)alamin adenosyltransferase: cobO.
Deoxycytidine <=> dCMP. dCMP + H2O <=> Deoxycytidine + Orthophosphate (R01664, EC 3.1.3.5). Catalysed by 5'-nucleotidase: Dvina_06660; 5'-nucleotidase: Dvina_10560; 5'/3'-nucleotidase: Dvina_07130, Dvina_08915.
Pyridoxal <=> Pyridoxine. Pyridoxine + NADP+ <=> Pyridoxal + NADPH + H+ (R01708, EC 1.1.1.65). Catalysed by pyridoxine 4-dehydrogenase: Dvina_12330, Dvina_13020, Dvina_15190, Dvina_16045, Dvina_21020, Dvina_28955, Dvina_29280.
Pyridoxal <=> Pyridoxamine. Pyridoxamine + H2O + Oxygen <=> Pyridoxal + Ammonia + Hydrogen peroxide (R01710, EC 1.4.3.5). Catalysed by pyridoxamine 5'-phosphate oxidase: pdxH.
Pyridoxal <=> Pyridoxine. Pyridoxine + Oxygen <=> Pyridoxal + Hydrogen peroxide (R01711, EC 1.4.3.5). Catalysed by pyridoxamine 5'-phosphate oxidase: pdxH.
(R)-S-Lactoylglutathione <=> (R)-Lactate. (R)-S-Lactoylglutathione + H2O <=> Glutathione + (R)-Lactate (R01736, EC 3.1.2.6). Catalysed by hydroxyacylglutathione hydrolase: Dvina_42190.
O-Acetyl-L-homoserine <=> L-Homoserine. Acetyl-CoA + L-Homoserine <=> CoA + O-Acetyl-L-homoserine (R01776, EC 2.3.1.31). Catalysed by homoserine O-acetyltransferase/O-succinyltransferase: Dvina_29055.
O-Acetyl-L-homoserine <=> L-Homocysteine. O-Acetyl-L-homoserine + Thiosulfate + Thioredoxin + H+ <=> L-Homocysteine + Sulfite + Thioredoxin disulfide + Acetate (R02026). Catalysed by cystathionine gamma-synthase: Dvina_49020; O-acetylhomoserine (thiol)-lyase: Dvina_18140, Dvina_29060.
Imidazole-4-acetaldehyde <=> Imidazole-4-acetate. Imidazole-4-acetaldehyde + NAD+ + H2O <=> Imidazole-4-acetate + NADH + H+ (R04065, EC 1.2.1.3). Catalysed by aldehyde dehydrogenase (NAD+): Dvina_04750, Dvina_42740.
Mannitol <=> D-Mannitol 1-phosphate. D-Mannitol 1-phosphate + H2O <=> Mannitol + Orthophosphate (R02167, EC 3.1.3.22). Catalysed by mannitol-1-/sugar-/sorbitol-6-phosphatase: Dvina_25745, Dvina_33795.
Nicotinamide-beta-riboside <=> Nicotinamide. Nicotinamide-beta-riboside + Orthophosphate <=> Nicotinamide + alpha-D-Ribose 1-phosphate (R02294, EC 2.4.2.1). Catalysed by purine-nucleoside phosphorylase: deoD.
Nicotinamide-beta-riboside <=> Nicotinamide D-ribonucleotide. Nicotinamide D-ribonucleotide + H2O <=> Nicotinamide-beta-riboside + Orthophosphate (R02323, EC 3.1.3.5). Catalysed by 5'-nucleotidase: Dvina_06660; 5'-nucleotidase: Dvina_10560; 5'/3'-nucleotidase: Dvina_07130, Dvina_08915.
Nicotinamide D-ribonucleotide <=> NAD+. NAD+ + H2O <=> AMP + Nicotinamide D-ribonucleotide (R00103, EC 3.6.1.22). Catalysed by NAD+ diphosphatase: nudC.
Nicotinamide D-ribonucleotide <=> NAD+. ATP + Nicotinamide D-ribonucleotide <=> Diphosphate + NAD+ (R00137, EC 2.7.7.1, 2.7.7.18). Catalysed by nicotinate-nucleotide adenylyltransferase: Dvina_47645; HTH-type transcriptional regulator, transcriptional repressor of NAD biosynthesis genes: Dvina_26440, Dvina_42565.
Nicotinamide D-ribonucleotide <=> Nicotinate D-ribonucleotide. Nicotinamide D-ribonucleotide + H2O <=> Nicotinate D-ribonucleotide + Ammonia (R02322, EC 3.5.1.42). Catalysed by nicotinamide-nucleotide amidase: Dvina_08750.
Nicotinamide-beta-riboside <=> Nicotinamide D-ribonucleotide. ATP + Nicotinamide-beta-riboside <=> ADP + Nicotinamide D-ribonucleotide (R02324, EC 2.7.1.22). Catalysed by HTH-type transcriptional regulator, transcriptional repressor of NAD biosynthesis genes: Dvina_26440, Dvina_42565.
L-Rhamnose <=> L-Rhamnulose (R02437, EC 5.3.1.14). Catalysed by L-rhamnose isomerase / sugar isomerase: rhaI (Dvina_43340).
L-Rhamnulose <=> L-Rhamnulose 1-phosphate. ATP + L-Rhamnulose <=> ADP + L-Rhamnulose 1-phosphate (R03014, EC 2.7.1.5). Catalysed by rhamnulokinase: Dvina_43330.
Deoxycytidine <=> Deoxyuridine. Deoxycytidine + H2O <=> Deoxyuridine + Ammonia (R02485, EC 3.5.4.5). Catalysed by cytidine deaminase: Dvina_04685.
Deoxyuridine <=> dUMP. ATP + Deoxyuridine <=> ADP + dUMP (R02099, EC 2.7.1.21). Catalysed by thymidine kinase: Dvina_27555, Dvina_48240.
Deoxyuridine <=> dUMP. dUMP + H2O <=> Deoxyuridine + Orthophosphate (R02102, EC 3.1.3.5). Catalysed by 5'-nucleotidase: Dvina_06660; 5'-nucleotidase: Dvina_10560; 5'/3'-nucleotidase: Dvina_07130, Dvina_08915.
Deoxyuridine <=> Uracil. Deoxyuridine + Orthophosphate <=> Uracil + 2-Deoxy-D-ribose 1-phosphate (R02484, EC 2.4.2.4, 2.4.2.1). Catalysed by thymidine phosphorylase: Dvina_04690; purine-nucleoside phosphorylase: deoD.
(R)-S-Lactoylglutathione <=> Methylglyoxal. (R)-S-Lactoylglutathione <=> Glutathione + Methylglyoxal (R02530, EC 4.4.1.5). Catalysed by lactoylglutathione lyase: Dvina_34585.
